Tyrosine metabolism in Enterococcus faecalis B69486
Subsystem of AGORA2 Enterococcus faecalis B69486, a genome-scale metabolic model of Enterococcus faecalis B69486, version 2.01. It holds 5 reactions and 6 genes.

- L-dopa + proton → Carbon dioxide + Dopamine in the cytosol. 3-Hydroxy-L-Tyrosine Carboxy-Lyase (EC 4.1.1.28), encoded by 1151189.3.2109.peg. MetaNetX MNXR94896.
- Nicotinamide adenine dinucleotide + Prephenate → 3-(4-hydroxyphenyl)pyruvate + Carbon dioxide + Nicotinamide adenine dinucleotide - reduced in the cytosol. prephenate dehydrogenase (EC 1.3.1.12), encoded by 1151189.3.1201_15.peg. MetaNetX MNXR4402.
- 2-Oxoglutarate + L-tyrosine ⇌ 3-(4-hydroxyphenyl)pyruvate + L-glutamate in the cytosol. Tyrosine Transaminase (EC 2.6.1.1, 2.6.1.5, 2.6.1.57, 2.6.1.9), encoded by 1151189.3.1860_21.peg or 1151189.3.2709_21.peg or 1151189.3.482_21.peg. KEGG R00734; MetaNetX MNXR105000.
- Nicotinamide adenine dinucleotide phosphate + Prephenate → 3-(4-hydroxyphenyl)pyruvate + Carbon dioxide + Nicotinamide adenine dinucleotide phosphate - reduced in the cytosol. PrephenateNADP+ oxidoreductase(decarboxylating) (EC 1.3.1.13), encoded by Q99_RS10290. MetaNetX MNXR4403.
- proton + L-tyrosine → Carbon dioxide + Tyramine in the cytosol. L-Tyrosine Carboxy-Lyase (EC 4.1.1.25, 4.1.1.28), encoded by 1151189.3.2109.peg. KEGG R00736; MetaNetX MNXR104990.